One subsystem of E. coli iJR904 (bioasp/meneco), a genome-scale metabolic model of Escherichia coli str. K-12 substr. MG1655: 34 reactions and 76 genes.

1. NADH dehydrogenase (ubiquinone-8 & 3.5 protons), EC 1.6.5.3
   4.5 H+ [cytosol] + NADH [cytosol] + Ubiquinone-8 [cytosol] → 3.5 H+ [extraorganism] + NAD+ [cytosol] + Ubiquinol-8 [cytosol]
   Genes: nuoE [b2285] and nuoF [b2284] and nuoI [b2281] and nuoB [b2287] and nuoN [b2276] and nuoG [b2283] and nuoA [b2288] and nuoH [b2282] and nuoC [b2286] and nuoM [b2277] and nuoL [b2278] and nuoJ [b2280] and nuoK [b2279]

2. Nitrate reductase (Ubiquinol-8), EC 1.7.99.4
   2 H+ [cytosol] + Nitrate [cytosol] + Ubiquinol-8 [cytosol] → 2 H+ [extraorganism] + H2O [cytosol] + Nitrite [cytosol] + Ubiquinone-8 [cytosol]
   Genes: narH [b1225] and narJ [b1226] and narI [b1227] and narG [b1224]

3. nitrite Reductase (NADH), EC 1.7.1.15, 1.7.1.4
   5 H+ + 3 NADH + Nitrite → 2 H2O + 3 NAD+ + Ammonium  (cytosol)
   Genes: nirB [b3365] and nirD [b3366]

4. D-lactate dehydrogenase, EC 1.1.2.4
   D-Lactate + Ubiquinone-8 → Pyruvate + Ubiquinol-8  (cytosol)
   Genes: dld [b2133]

5. pyruvate oxidase, EC 1.2.2.2
   H2O + Pyruvate + Ubiquinone-8 → Acetate + CO2 + Ubiquinol-8  (cytosol)
   Genes: poxB [b0871]

6. NAD(P) transhydrogenase, EC 1.6.1.1
   2 H+ [extraorganism] + NADH [cytosol] + NADP+ [cytosol] → 2 H+ [cytosol] + NAD+ [cytosol] + NADPH [cytosol]
   Genes: pntB [b1602] and pntA [b1603]

7. cytochrome oxidase bd (ubiquinol-8: 2 protons)
   2 H+ [cytosol] + 0.5 O2 [cytosol] + Ubiquinol-8 [cytosol] → 2 H+ [extraorganism] + H2O [cytosol] + Ubiquinone-8 [cytosol]
   Genes: cydA [b0733] and cydB [b0734]

8. gamma-butyrobetainyl-CoA: carnitine CoA transferase, EC 2.8.3.21
   gamma-butyrobetainyl-CoA + L-Carnitine ⇌ L-Carnitinyl-CoA + gamma-butyrobetaine  (cytosol)
   Genes: caiB [b0038]

9. Carnityl-CoA dehydratse, EC 4.2.1.149
   L-Carnitinyl-CoA ⇌ crotonobetainyl-CoA + H2O  (cytosol)
   Genes: caiD [b0036]

10. crotonobetainyl-CoA: carnitine CoA transferase, EC 2.8.3.21
   L-Carnitine + crotonobetainyl-CoA ⇌ L-Carnitinyl-CoA + crotonobetaine  (cytosol)
   Genes: caiB [b0038]

11. cytochrome oxidase bo3 (ubiquinol-8: 2.5 protons)
   2.5 H+ [cytosol] + 0.5 O2 [cytosol] + Ubiquinol-8 [cytosol] → 2.5 H+ [extraorganism] + H2O [cytosol] + Ubiquinone-8 [cytosol]
   Genes: cyoA [b0432] and cyoB [b0431] and cyoD [b0429] and cyoC [b0430]

12. NADH dehydrogenase (ubiquinone-8 ), EC 1.6.5.3
   H+ + NADH + Ubiquinone-8 → NAD+ + Ubiquinol-8  (cytosol)
   Genes: ndh [b1109]

13. ATP synthase (four protons for one ATP), EC 3.6.3.14
   ADP [cytosol] + 4 H+ [extraorganism] + Phosphate [cytosol] ⇌ ATP [cytosol] + 3 H+ [cytosol] + H2O [cytosol]
   Genes: (atpI [b3739]) and (atpE [b3737] and atpF [b3736] and atpB [b3738]) and (atpH [b3735] and atpA [b3734] and atpD [b3732] and atpG [b3733] and atpC [b3731])

14. formate dehydrogenase (quinone-8: 2 protons), EC 1.2.2.1
   Formate [cytosol] + 3 H+ [cytosol] + Ubiquinone-8 [cytosol] → CO2 [cytosol] + 2 H+ [extraorganism] + Ubiquinol-8 [cytosol]
   Genes: (fdnI [b1476] and fdnG [b1474] and fdnH [b1475]) or (fdhF [b4079]) or (fdoI [b3892] and fdoG [b3894] and fdoH [b3893])

15. succinate dehyrdogenase
   FADH2 + Ubiquinone-8 ⇌ FAD + Ubiquinol-8  (cytosol)
   Genes: sdhD [b0722] and sdhC [b0721] and sdhA [b0723] and sdhB [b0724]

16. NAD transhydrogenase, EC 1.6.1.1, 1.6.1.2, 1.6.1.3
   NAD+ + NADPH → NADH + NADP+  (cytosol)
   Genes: (pntB [b1602] and pntA [b1603]) or (sthA [b3962])

17. thioredoxin reductase (NADPH), EC 1.8.1.9
   H+ + NADPH + Oxidized thioredoxin → NADP+ + Reduced thioredoxin  (cytosol)
   Genes: trxB [b0888]

18. Glucose dehydrogenase (ubiquinone-8 as acceptor)
   D-Glucose [extraorganism] + H2O [extraorganism] + Ubiquinone-8 [cytosol] → D-Gluconate [extraorganism] + H+ [extraorganism] + Ubiquinol-8 [cytosol]
   Genes: gcd [b0124]

19. hydrogenase (ubiquinone-8: 2 protons), EC 1.18.99.1
   2 H+ [cytosol] + H2 [cytosol] + Ubiquinone-8 [cytosol] → 2 H+ [extraorganism] + Ubiquinol-8 [cytosol]
   Genes: (hyaC [b0974] and hyaA [b0972] and hyaB [b0973]) or (hycE [b2721] and hycC [b2723] and hycB [b2724] and hycD [b2722] and hycF [b2720] and hycG [b2719]) or (hybC [b2994] and hybO [b2997])

20. glycerol-3-phosphate dehydrogenase (menaquinone-8), EC 1.1.99.5
   Glycerol 3-phosphate + Menaquinone 8 → Dihydroxyacetone phosphate + Menaquinol 8  (cytosol)
   Genes: glpB [b2242] and glpA [b2241] and glpC [b2243]

21. Trimethylamine N-oxide reductase (menaquinol 8)
   H+ [extraorganism] + Menaquinol 8 [cytosol] + Trimethylamine N-oxide [extraorganism] → H2O [extraorganism] + Menaquinone 8 [cytosol] + trimethylamine [extraorganism]
   Genes: (torC [b0996]) and (torA [b0997]) or (torY [b1873]) and (torZ [b1872])

22. Formate Dehydrogenase (menaquinone-8: 2 protons), EC 1.2.2.1
   Formate [cytosol] + 3 H+ [cytosol] + Menaquinone 8 [cytosol] → CO2 [cytosol] + 2 H+ [extraorganism] + Menaquinol 8 [cytosol]
   Genes: (fdoI [b3892] and fdoG [b3894] and fdoH [b3893]) or (fdnI [b1476] and fdnG [b1474] and fdnH [b1475])

23. Dimethyl sulfoxide reductase (Menaquinol 8)
   Dimethyl sulfoxide [extraorganism] + Menaquinol 8 [cytosol] → Dimethyl sulfide [extraorganism] + H2O [extraorganism] + Menaquinone 8 [cytosol]
   Genes: (torY [b1873]) and (torZ [b1872])

24. NADH dehydrogenase (menaquinone-8 & 0 protons), EC 1.6.5.3
   H+ + Menaquinone 8 + NADH → Menaquinol 8 + NAD+  (cytosol)
   Genes: ndh [b1109]

25. Trimethylamine N-oxide reductase (menaquinol 8)
   H+ + Menaquinol 8 + Trimethylamine N-oxide → H2O + Menaquinone 8 + trimethylamine  (cytosol)
   Genes: dmsA [b0894] and dmsC [b0896] and dmsB [b0895]

26. Nitrate reductase (Menaquinol-8)
   2 H+ [cytosol] + Menaquinol 8 [cytosol] + Nitrate [cytosol] → 2 H+ [extraorganism] + H2O [cytosol] + Menaquinone 8 [cytosol] + Nitrite [cytosol]
   Genes: narH [b1225] and narJ [b1226] and narI [b1227] and narG [b1224]

27. Dimethyl sulfoxide reductase (Menaquinol 8)
   Dimethyl sulfoxide + Menaquinol 8 → Dimethyl sulfide + H2O + Menaquinone 8  (cytosol)
   Genes: dmsA [b0894] and dmsC [b0896] and dmsB [b0895]

28. Trimethylamine N-oxide reductase (demethylmenaquinol 8)
   2-Demethylmenaquinol 8 + H+ + Trimethylamine N-oxide → 2-Demethylmenaquinone 8 + H2O + trimethylamine  (cytosol)
   Genes: dmsA [b0894] and dmsC [b0896] and dmsB [b0895]

29. NADH dehydrogenase (demethylmenaquinone-8 & 2.8 protons), EC 1.6.5.3
   2-Demethylmenaquinone 8 [cytosol] + 3.8 H+ [cytosol] + NADH [cytosol] → 2-Demethylmenaquinol 8 [cytosol] + 2.8 H+ [extraorganism] + NAD+ [cytosol]
   Genes: nuoE [b2285] and nuoF [b2284] and nuoI [b2281] and nuoB [b2287] and nuoN [b2276] and nuoG [b2283] and nuoA [b2288] and nuoH [b2282] and nuoC [b2286] and nuoM [b2277] and nuoL [b2278] and nuoJ [b2280] and nuoK [b2279]

30. Dimethyl sulfoxide reductase (Demethylmenaquinol 8)
   2-Demethylmenaquinol 8 [cytosol] + Dimethyl sulfoxide [extraorganism] → 2-Demethylmenaquinone 8 [cytosol] + Dimethyl sulfide [extraorganism] + H2O [extraorganism]
   Genes: (torY [b1873]) and (torZ [b1872])

31. NADH dehydrogenase (demethylmenaquinone-8 & 0 protons), EC 1.6.5.3
   2-Demethylmenaquinone 8 + H+ + NADH → 2-Demethylmenaquinol 8 + NAD+  (cytosol)
   Genes: ndh [b1109]

32. Trimethylamine N-oxide reductase (demethylmenaquinol 8)
   2-Demethylmenaquinol 8 [cytosol] + H+ [extraorganism] + Trimethylamine N-oxide [extraorganism] → 2-Demethylmenaquinone 8 [cytosol] + H2O [extraorganism] + trimethylamine [extraorganism]
   Genes: (torC [b0996]) and (torA [b0997]) or (torY [b1873]) and (torZ [b1872])

33. glycerol-3-phosphate dehydrogenase (demethylmenaquinone-8), EC 1.1.99.5
   2-Demethylmenaquinone 8 + Glycerol 3-phosphate → 2-Demethylmenaquinol 8 + Dihydroxyacetone phosphate  (cytosol)
   Genes: glpB [b2242] and glpA [b2241] and glpC [b2243]

34. Hydrogenase (Demethylmenaquinone-8: 2 protons), EC 1.18.99.1
   2-Demethylmenaquinone 8 [cytosol] + 2 H+ [cytosol] + H2 [cytosol] → 2-Demethylmenaquinol 8 [cytosol] + 2 H+ [extraorganism]
   Genes: (hyaC [b0974] and hyaA [b0972] and hyaB [b0973]) or (hybC [b2994] and hybO [b2997])

Genes: glpB, glpA, glpC, nuoE, nuoF, nuoI, nuoB, nuoN, nuoG, nuoA, nuoH, nuoC, nuoM, nuoL, nuoJ, nuoK, caiD, dmsA, dmsC, dmsB, torC, torA, torY, torZ, nirB, nirD, caiB, narH, narJ, narI, narG, dld, pntB, pntA, cydA, cydB, cyoA, cyoB, cyoD, cyoC, ndh, atpI, atpE, atpF, atpB, atpH, atpA, atpD, atpG, atpC, fdoI, fdoG, fdoH, fdnI, fdnG, fdnH, fdhF, hyaC, hyaA, hyaB, hybC, hybO, sdhD, sdhC, sdhA, sdhB, poxB, sthA, trxB, gcd, hycE, hycC, hycB, hycD, hycF, hycG

Subsystem: Oxidative Phosphorylation